MEint3864Balanced (celawson87/reverseEcology): genome-scale metabolic model of an organism or community that the file does not name
File MEint3864Balanced.xml in the GitHub repository celawson87/reverseEcology.

The model has 403 reactions, 561 metabolites and 210 genes. Metabolites by compartment: cytoplasm 525, extracellular 36.

Subsystems (reactions, genes):
- mycolic acid synthesis|Fatty Acid Biosynthesis FASII: 26, 1
- Purine conversions|pyrimidine conversions: 21, 2
- ABC transporter dipeptide (TC 3.A.1.5.2): 19, 2
- Recycling of Peptidoglycan Amino Acids|Protein degradation: 18, 4
- Phosphate metabolism|Glycerolipid and Glycerophospholipid Metabolism in Bacteria: 16, 2
- Glycerolipid and Glycerophospholipid Metabolism in Bacteria: 13, 3
- Isoleucine degradation|Acetyl-CoA fermentation to Butyrate|Valine degradation|n-Phenylalkanoic acid degradation|Polyhydroxybutyrate metabolism: 10, 1
- Teichoic and lipoteichoic acids biosynthesis|Methicillin resistance in Staphylococci|Teichuronic acid biosynthesis: 10, 1
- Anaerobic benzoate metabolism|Isoleucine degradation|Acetyl-CoA fermentation to Butyrate|Polyhydroxybutyrate metabolism|Fatty acid degradation regulons|Butanol Biosynthesis|Carbonate Biomineralization|n-Phenylalkanoic acid degradation|Valine degradation: 9, 2
- Isobutyryl-CoA to Propionyl-CoA Module|Isoleucine degradation|Branched chain amino acid degradation regulons: 8, 1
- Xanthosine utilization (xap region): 7, 1
- Peptidoglycan Biosynthesis|Peptidoglycan Biosynthesis 2: 7, 5
- Purine conversions: 7, 6
- Arginine Biosynthesis extended|Arginine Biosynthesis: 6, 6
- Methylglyoxal Metabolism|Glycerolipid and Glycerophospholipid Metabolism in Bacteria|Entner-Doudoroff Pathway|Pyruvate metabolism II: acetyl-CoA, acetogenesis from pyruvate: 6, 1
- Reactions with no subsystem: 6, 4
- polyprenyl synthesis|Nonmevalonate Branch of Isoprenoid Biosynthesis|Isoprenoid Biosynthesis: 6, 3
- TCA Cycle: 5, 4
- Di-Inositol-Phosphate biosynthesis: 4, 2
- Glycerol and Glycerol-3-phosphate Uptake and Utilization: 4, 2
- Coenzyme A Biosynthesis: 4, 2
- Folate Biosynthesis|Folate Biosynthesis (Phoenix Copy): 4, 2
- Lysine Biosynthesis DAP Pathway: 4, 4
- Fructooligosaccharides(FOS) and Raffinose Utilization|Melibiose Utilization|Galactosylceramide and Sulfatide metabolism: 4, 1
- Isobutyryl-CoA to Propionyl-CoA Module|Isoleucine degradation|Acetone Butanol Ethanol Synthesis|Acetyl-CoA fermentation to Butyrate|Valine degradation: 3, 1
- ABC transporter branched-chain amino acid (TC 3.A.1.4.1): 3, 3
- Auxin biosynthesis|Aromatic amino acid degradation: 3, 1
- Threonine and Homoserine Biosynthesis|Methionine Biosynthesis: 3, 2
- Glycolysis and Gluconeogenesis, including Archaeal enzymes|Formaldehyde assimilation: Ribulose monophosphate pathway|Glycolysis and Gluconeogenesis|Sucrose Metabolism: 3, 1
- Alanine biosynthesis|Leucine Biosynthesis|Isoleucine degradation|Aminotransferases:Aromatic Pathway and More, A work in progress|Pyruvate Alanine Serine Interconversions|Dehydrogenase complexes|Branched-Chain Amino Acid Biosynthesis|Leucine Degradation and HMG-CoA Metabolism|Methionine Salvage|Branched chain amino acid degradation regulons|Valine degradation: 3, 1
- Peptidoglycan Biosynthesis|Photorespiration (oxidative C2 cycle)|Glutamine synthetases|Peptidoglycan Biosynthesis 2|Glutamine, Glutamate, Aspartate and Asparagine Biosynthesis|Ammonia assimilation: 3, 1
- Auxin biosynthesis|Tryptophan synthesis: 3, 2
- Riboflavin, FMN and FAD metabolism: 3, 2
- Branched-Chain Amino Acid Biosynthesis|Leucine Biosynthesis: 3, 3
- Methylcitrate cycle|Propionate-CoA to Succinate Module: 3, 3
- Pyridoxin (Vitamin B6) Biosynthesis: 3, 3
- pyrimidine conversions: 3, 2
- Utilization of glutathione as a sulphur source|Glutathione: Biosynthesis and gamma-glutamyl cycle|Glutathione: gamma-glutamyl cycle|Poly-gamma-glutamate biosynthesis: 3, 1
- MLST|Purine conversions: 3, 1
- De Novo Pyrimidine Synthesis|YgfZ: 3, 3
- Respiratory Complex I: 3, 2
- Sulfate assimilation|Methionine Biosynthesis: 2, 1
- Phosphate metabolism|NAD and NADP cofactor biosynthesis global: 2, 3
- Succinate dehydrogenase: 2, 2
- Calvin-Benson cycle|Pentose phosphate pathway: 2, 1
- Folate Biosynthesis|Folate Biosynthesis (Phoenix Copy)|Chorismate: Intermediate for synthesis of PAPA antibiotics, PABA, anthranilate, 3-hydroxyanthranilate and more.|Tryptophan synthesis: 2, 2
- NAD and NADP cofactor biosynthesis global: 2, 1
- Glycine and Serine Utilization|Glycine cleavage system|Photorespiration (oxidative C2 cycle): 2, 1
- De Novo Pyrimidine Synthesis: 2, 2
- Folate Biosynthesis|Folate Biosynthesis (Phoenix Copy)|pyrimidine conversions: 2, 1
- Glycolysis and Gluconeogenesis, including Archaeal enzymes|Hexitol degradation|N-Acetyl-Galactosamine and Galactosamine Utilization|Glycolysis and Gluconeogenesis|D-Tagatose and Galactitol Utilization: 2, 1
- YgfZ|Methionine Biosynthesis|5-FCL-like protein|Acetyl-CoA pathway of CO2 fixation|One-carbon metabolism by tetrahydropterines|Serine-glyoxylate cycle: 2, 1
- Threonine and Homoserine Biosynthesis: 2, 1
- Lactose and Galactose Uptake and Utilization: 2, 2
- Peptidoglycan Biosynthesis|UDP-N-acetylmuramate from Fructose-6-phosphate Biosynthesis|Peptidoglycan Biosynthesis 2: 2, 2
- Terminal cytochrome C oxidases|Terminal cytochrome C oxidases copy: 2, 3
- Glycerolipid and Glycerophospholipid Metabolism in Bacteria|Glutaredoxins|Glycerol and Glycerol-3-phosphate Uptake and Utilization: 2, 1
- Fermentations: Lactate|Acetone Butanol Ethanol Synthesis|Glycerolipid and Glycerophospholipid Metabolism in Bacteria|Fermentations: Mixed acid: 2, 2
- Sugar utilization in Thermotoga|Glycolysis and Gluconeogenesis|Entner-Doudoroff Pathway|Sugar utilization in Thermotogales|Sucrose Metabolism: 2, 1
- Pseudomonas quinolone signal PQS|Chorismate: Intermediate for synthesis of PAPA antibiotics, PABA, anthranilate, 3-hydroxyanthranilate and more.|Tryptophan synthesis: 2, 1
- Dehydrogenase complexes|TCA Cycle: 2, 1
- Experimental tye|Heme and Siroheme Biosynthesis: 2, 3
- Glycine and Serine Utilization|Serine Biosynthesis|Pyridoxin (Vitamin B6) Biosynthesis|Aminotransferases:Aromatic Pathway and More, A work in progress: 2, 1
- Deoxyribose and Deoxynucleoside Catabolism|Adenosyl nucleosidases|Purine conversions|pyrimidine conversions: 2, 1
- Riboflavin, FMN and FAD metabolism|YgfZ: 2, 1
- Methionine Biosynthesis: 2, 2
- Terminal cytochrome C oxidases|Copper homeostasis|Terminal cytochrome C oxidases copy: 2, 1
- Threonine degradation|Glycine Biosynthesis: 1, 2
- Peptidoglycan Biosynthesis|UDP-N-acetylmuramate from Fructose-6-phosphate Biosynthesis|Sialic Acid Metabolism: 1, 1
- Dehydrogenase complexes|Protein degradation: 1, 4
- Acetyl-CoA fermentation to Butyrate|n-Phenylalkanoic acid degradation|Polyhydroxybutyrate metabolism: 1, 1
- Glyoxylate bypass: 1, 1
- riboflavin to FAD|Riboflavin, FMN and FAD metabolism: 1, 1
- Dehydrogenase complexes|Glycolysis and Gluconeogenesis, including Archaeal enzymes|Glycolysis and Gluconeogenesis|Entner-Doudoroff Pathway|Serine-glyoxylate cycle: 1, 1
- Glycine and Serine Utilization|Serine Biosynthesis|Pyridoxin (Vitamin B6) Biosynthesis: 1, 2
- High affinity phosphate transporter and control of PHO regulon|P uptake (cyanobacteria)|Phosphate metabolism: 1, 3
- Quinolinic acid and its derivatives|YgfZ|Cobalt-zinc-cadmium resistance|NAD and NADP cofactor biosynthesis global|NAD regulation: 1, 1
- Inositol catabolism|Isobutyryl-CoA to Propionyl-CoA Module|Branched chain amino acid degradation regulons|Valine degradation: 1, 1
- Glutamine, Glutamate, Aspartate and Asparagine Biosynthesis: 1, 1
- Peptidoglycan Biosynthesis|Poly-gamma-glutamate biosynthesis|Peptidoglycan Biosynthesis 2|Glutamine, Glutamate, Aspartate and Asparagine Biosynthesis: 1, 1
- Common Pathway For Synthesis of Aromatic Compounds (DAHP synthase to chorismate)|Chorismate Synthesis: 1, 2
- Alanine biosynthesis|YgfZ|tRNA modification Bacteria|mcm5s2U biosynthesis in tRNA|Flavohaemoglobin|mnm5U34 biosynthesis bacteria|Fe-cluster assembly|tRNA modification yeast cytoplasmic|tRNA modification Archaea: 1, 1
- Histidine Biosynthesis|Tryptophan synthesis: 1, 1
- Arginine Biosynthesis extended: 1, 1
- Hyperosmotic potassium uptake|Potassium homeostasis: 1, 3
- UDP-N-acetylmuramate from Fructose-6-phosphate Biosynthesis|Formaldehyde assimilation: Ribulose monophosphate pathway|Sialic Acid Metabolism: 1, 1
- Methylglyoxal Metabolism|Glutathione-regulated potassium-efflux system and associated functions|Cobalt-zinc-cadmium resistance|Glutathione: Non-redox reactions: 1, 1
- NAD and NADP cofactor biosynthesis global|NAD regulation: 1, 1
- Alanine biosynthesis|Pyruvate Alanine Serine Interconversions: 1, 1
- Tryptophan synthesis: 1, 1
- Folate Biosynthesis|Folate Biosynthesis (Phoenix Copy)|Pentose phosphate pathway: 1, 1
- Stringent Response, (p)ppGpp metabolism: 1, 1
- Methionine Biosynthesis|Carbon monoxide induced hydrogenase: 1, 1
- Calvin-Benson cycle|2-phosphoglycolate salvage|Pentose phosphate pathway: 1, 1
- Biogenesis of c-type cytochromes|YgfZ|TCA Cycle|Glyoxylate bypass|Homogentisate pathway of aromatic compound degradation|Glyoxylate Synthesis|Propionate-CoA to Succinate Module|Serine-glyoxylate cycle: 1, 2
- Folate Biosynthesis|Folate Biosynthesis (Phoenix Copy)|Nucleoside triphosphate pyrophosphohydrolase MazG: 1, 1
- Glutamine, Glutamate, Aspartate and Asparagine Biosynthesis|Ammonia assimilation: 1, 1
- Pyruvate metabolism I: anaplerotic reactions, PEP|Fermentations: Mixed acid|Serine-glyoxylate cycle: 1, 1
- Phenylalanine and Tyrosine Branches from Chorismate: 1, 1
- De Novo Pyrimidine Synthesis|pyrimidine conversions: 1, 1
- Proline Synthesis|YgfZ|Proline, 4-hydroxyproline uptake and utilization: 1, 1
- Folate Biosynthesis|Folate Biosynthesis (Phoenix Copy)|5-FCL-like protein|One-carbon metabolism by tetrahydropterines|Serine-glyoxylate cycle: 1, 1
- Proline Synthesis|Proline, 4-hydroxyproline uptake and utilization|Glutamate dehydrogenases|Glutamine, Glutamate, Aspartate and Asparagine Biosynthesis|Arginine and Ornithine Degradation: 1, 1
- Dehydrogenase complexes|TCA Cycle|Pyruvate metabolism II: acetyl-CoA, acetogenesis from pyruvate: 1, 1
- Ribosome biogenesis bacterial|tRNA modification Bacteria|rRNA modification Bacteria: 1, 1
- UDP-N-acetylmuramate from Fructose-6-phosphate Biosynthesis|Sialic Acid Metabolism: 1, 1
- Ammonia assimilation: 1, 1
- Glycolysis and Gluconeogenesis, including Archaeal enzymes|Calvin-Benson cycle: 1, 1
- Peptidoglycan Biosynthesis|Methicillin resistance in Staphylococci|Peptidoglycan Biosynthesis 2: 1, 1
- Staphylococcal pathogenicity islands SaPI|Purine conversions: 1, 1
- Purine Utilization: 1, 1
- Calvin-Benson cycle|Pyridoxin (Vitamin B6) Biosynthesis|Glutaredoxins|Redox-dependent regulation of nucleus processes|Glycolysis and Gluconeogenesis|Entner-Doudoroff Pathway: 1, 1
- F0F1-type ATP synthase: 1, 5
- Fructose utilization: 1, 1
- Proline Synthesis|Proline, 4-hydroxyproline uptake and utilization: 1, 1
- De Novo Pyrimidine Synthesis|Allantoin degradation|YgfZ|Zinc regulated enzymes: 1, 1
- MLST|Glycerolipid and Glycerophospholipid Metabolism in Bacteria|Dihydroxyacetone kinases|Glycerol and Glycerol-3-phosphate Uptake and Utilization: 1, 2
- Inositol catabolism: 1, 1
- Glycine and Serine Utilization|Serine Biosynthesis|Glycine cleavage system|Serine-glyoxylate cycle|Glycine Biosynthesis|Folate Biosynthesis|Flavohaemoglobin|Photorespiration (oxidative C2 cycle)|Folate Biosynthesis (Phoenix Copy)|5-FCL-like protein: 1, 1
- One-carbon metabolism by tetrahydropterines|Serine-glyoxylate cycle: 1, 1
- Nonmevalonate Branch of Isoprenoid Biosynthesis|Isoprenoid Biosynthesis: 1, 1
- Glyoxylate bypass|Glyoxylate Synthesis: 1, 2
- Dehydrogenase complexes|TCA Cycle|Serine-glyoxylate cycle: 1, 2
- Pentose phosphate pathway|YgfZ|De Novo Purine Biosynthesis: 1, 1
- Glutamate dehydrogenases|Glutamine, Glutamate, Aspartate and Asparagine Biosynthesis: 1, 1
- De Novo Pyrimidine Synthesis|Macromolecular synthesis operon: 1, 3
- cAMP signaling in bacteria|Stringent Response, (p)ppGpp metabolism|Purine conversions: 1, 1
- Ubiquinone Biosynthesis: 1, 1
- Glycogen metabolism: 1, 1
- Calvin-Benson cycle|Pentose phosphate pathway|D-ribose utilization|Dihydroxyacetone kinases: 1, 1
- Glycolysis and Gluconeogenesis, including Archaeal enzymes|Threonine and Homoserine Biosynthesis|Entner-Doudoroff Pathway: 1, 1
- Folate transporters|5-FCL-like protein|One-carbon metabolism by tetrahydropterines: 1, 1
- Sodium Hydrogen Antiporter: 1, 1
- Glycine and Serine Utilization|Glycine cleavage system|Photorespiration (oxidative C2 cycle)|YgfZ: 1, 1
- Maltose and Maltodextrin Utilization: 1, 1
- Polyamine Metabolism|Putrescine utilization pathways: 1, 1
- Xylose utilization: 1, 3
- Biotin biosynthesis: 1, 1
- Thiamin biosynthesis: 1, 1
- Pseudomonas quinolone signal PQS|NAD and NADP cofactor biosynthesis global|Tryptophan catabolism: 1, 1
- Arginine Deiminase Pathway|Arginine Biosynthesis extended|Arginine Biosynthesis|Arginine and Ornithine Degradation: 1, 1
- Glycine and Serine Utilization|Serine Biosynthesis: 1, 2
- Pseudomonas quinolone signal PQS|NAD and NADP cofactor biosynthesis global: 1, 1